NCI_ADR_RES_Zielinski_2017_core (PhysiCelldFBA/dfba_sbml_models): Citric Acid Cycle
Organism: Homo sapiens
10 reactions and 18 genes.
The model file names no subsystems; reactions are grouped by the subsystem or pathway that their identifiers have in BiGG, VMH, KEGG or MetaCyc, so a group may be only a fragment of its pathway.

1. ATP-Citrate lyase, EC 2.3.3.8, 4.1.3.6
   ATP + Citrate + CoA → Acetyl-CoA + ADP + Oxaloacetate + Phosphate  (cytosol)
   Genes: ACLY or ACLY

2. malate dehydrogenase, EC 1.1.1.299, 1.1.1.37
   H+ + NADH + Oxaloacetate → L-Malate + NAD+  (cytosol)
   Genes: MDH1B or MDH1

3. Succinate--CoA ligase (GDP-forming), EC 6.2.1.4
   CoA + GTP + Succinate ⇌ GDP + Phosphate + Succinyl-CoA  (mitochondrion)
   Genes: SUCLG2 and SUCLG1

4. Succinate dehydrogenase, EC 1.3.5.1
   Ubiquinone-10 + Succinate → Fumarate + Ubiquinol-10  (mitochondrion)
   Genes: SI or MGAM

5. fumarase, mitochondrial, EC 4.2.1.2
   Fumarate + H2O ⇌ L-Malate  (mitochondrion)
   Genes: FH

6. malate dehydrogenase, mitochondrial, EC 1.1.1.299, 1.1.1.37
   L-Malate + NAD+ ⇌ H+ + NADH + Oxaloacetate  (mitochondrion)
   Genes: MDH2

7. citrate synthase, EC 2.3.3.1, 2.3.3.16, 2.3.3.3
   Acetyl-CoA + H2O + Oxaloacetate → Citrate + CoA + H+  (mitochondrion)
   Genes: CS or CS

8. Aconitate hydratase, EC 4.2.1.3
   Citrate ⇌ Isocitrate  (mitochondrion)
   Genes: ACO2

9. Isocitrate dehydrogenase (NAD+), EC 1.1.1.286, 1.1.1.41
   Isocitrate + NAD+ → 2-Oxoglutarate + CO2 + NADH  (mitochondrion)
   Genes: (IDH3A and IDH3B and IDH3G) or (IDH3A and IDH3B and IDH3G) or (IDH3A and IDH3B and IDH3G) or (IDH3A and IDH3B and IDH3G) or (IDH3A and IDH3B and IDH3G) or (IDH3A and IDH3B and IDH3G)

10. 2-oxoglutarate dehydrogenase, EC 1.2.1.52, 1.2.4.2, 1.8.1.4
   2-Oxoglutarate + CoA + NAD+ → CO2 + NADH + Succinyl-CoA  (mitochondrion)
   Genes: (DLD and PDHX and DLST and OGDH) or (DLD and PDHX and DLST and OGDH)

Genes: ACLY, ACO2, DLD, PDHX, DLST, OGDH, CS, FH, IDH3A, IDH3B, IDH3G, MDH1B, MDH1, MDH2, SUCLG2, SUCLG1, SI, MGAM